Fructose and mannose metabolism in Staphylococcus capitis subsp. capitis
Subsystem of KBase model GCF_001028645.1, a genome-scale metabolic model of Staphylococcus capitis subsp. capitis. It holds 3 reactions and 4 genes.
The model file names no subsystems; reactions are grouped by the subsystem or pathway that their identifiers have in BiGG, VMH, KEGG or MetaCyc, so a group may be only a fragment of its pathway.

- ATP + D-fructose-1-phosphate <-> ADP + H+ + D-fructose-1,6-bisphosphate in the cytosol. ATP:D-fructose-1-phosphate 6-phosphotransferase (EC 2.7.1.56), encoded by ayp1020_RS06800 and ayp1020_RS00330. KEGG R02071.
- D-fructose-1-phosphate <-> Glycerone-phosphate + D-Glyceraldehyde in the cytosol. D-Fructose 1-phosphate D-glyceraldehyde-3-phosphate-lyase (EC 4.1.2.13), encoded by ayp1020_RS06430. KEGG R02568.
- D-mannose-6-phosphate <-> D-Mannose1-phosphate in the cytosol. D-Mannose 6-phosphate 1,6-phosphomutase (EC 5.4.2.8), encoded by ayp1020_RS01825. KEGG R01818.